Amino Acid Metabolism in an organism or community that the file does not name
Subsystem of SRR9222458.asm1 (Gibbons-Lab/2021_microbiome_course_data), a genome-scale metabolic model of an organism or community that the file does not name. It holds 41 reactions and 24 genes.
The model file names no subsystems; reactions are grouped by the subsystem or pathway that their identifiers have in BiGG, VMH, KEGG or MetaCyc, so a group may be only a fragment of its pathway.

- (S)-2-Acetolactate → 2-Oxo-3-hydroxyisovalerate in the cytosol. 2-Acetolactate methylmutase, encoded by k141_135_3.
- (R)-2,3-Dihydroxy-3-methylbutanoate + Nicotinamide adenine dinucleotide phosphate ⇌ 2-Oxo-3-hydroxyisovalerate + H+ + Nicotinamide adenine dinucleotide phosphate - reduced in the cytosol. (R)-2,3-Dihydroxy-3-methylbutanoate:NADP+ oxidoreductase, encoded by k141_135_3.
- 2 methylbutyraldehyde + H2O + Nicotinamide adenine dinucleotide ⇌ 2 methyl butanoic acid + 2 H+ + Nicotinamide adenine dinucleotide - reduced in the cytosol. 2 methylbutanal dehydrogenase acid forming, no gene assigned.
- (S)-2-Acetolactate + Thiamine diphosphate ⇌ Hydroxy ethyl Thiamin diphosphate + Pyruvate in the cytosol. Acetolactate synthase (EC 2.2.1.6), encoded by k141_135_5.
- O-Acetyl-L-serine + Reduced thioredoxin + Thiosulfate → Acetate + L-Cysteine + Sulfite + Oxidized thioredoxin + H+ in the cytosol. O3-Acetyl-L-serine acetate-lyase (adding hydrogen sulfide), encoded by k141_95_19.
- 2-Oxoglutarate + L-Cysteine → L-Glutamate + Mercaptopyruvate in the cytosol. Aspartate transaminase, encoded by k141_146_34.
- Ala L glu L + H2O ⇌ L-Alanine + L-Glutamate in the cytosol. Aminopeptidase, no gene assigned.
- Ala L asp L + H2O ⇌ L-Alanine + L-Aspartate in the cytosol. Aminopeptidase, no gene assigned.
- H2O + H+ + Met L ala L C8H16N2O3S ⇌ L-Alanine + L-Methionine in the cytosol. Aminopeptidase, no gene assigned.
- Gly asp L + H2O ⇌ L-Aspartate + Glycine in the cytosol. Aminopeptidase, no gene assigned.
- L-Aspartate + ATP + L-Citrulline → AMP + N(omega)-(L-Arginino)succinate + Diphosphate + H+ in the cytosol. Argininosuccinate synthase, reversible, encoded by k141_133_120.
- L-Arogenate + Oxaloacetate ⇌ L-Aspartate + Prephenate + H+ in the cytosol. L-Aspartate 2-oxoglutarate aminotransferase, encoded by k141_163_106.
- Gly asn L + H2O ⇌ L-Asparagine + Glycine in the cytosol. Aminopeptidase, no gene assigned.
- Gly glu L + H2O ⇌ L-Glutamate + Glycine in the cytosol. Aminopeptidase, no gene assigned.
- N2-Acetyl-L-ornithine + L-Glutamate ⇌ N-Acetyl-L-glutamate + Ornithine in the cytosol. Ornithine transacetylase (EC 2.3.1.35), encoded by k141_133_117. Rhea 15349, 15350; KEGG R02282; MetaNetX MNXR102221.
- N-Acetyl-L-glutamate + ATP → N-Acetyl-L-glutamyl 5-phosphate + ADP in the cytosol. Acetylglutamate kinase, encoded by k141_133_116.
- Carbamoyl phosphate + Ornithine ⇌ L-Citrulline + H+ + Phosphate in the cytosol. Ornithine carbamoyltransferase, encoded by k141_97_12.
- Gly pro L C7H12N2O3 + H2O → Glycine + H+ + L-Proline in the cytosol. Aminopeptidase, no gene assigned.
- H2O + Proline-histidine-glutamine tripeptide → L-Glutamate + L-Histidine + L-Proline in the cytosol. Aminopeptidase, no gene assigned.
- H2O + Serine-glutamine-glycine tripeptide → L-Glutamate + Glycine + L-Serine in the cytosol. Aminopeptidase, no gene assigned.
- 2 ATP + L-Glutamine + H2O + Bicarbonate → 2 ADP + Carbamoyl phosphate + L-Glutamate + 2 H+ + Phosphate in the cytosol. Carbamoyl-phosphate synthase (glutamine-hydrolysing), encoded by k141_125_6 and k141_125_7.
- L-Aspartate 4-semialdehyde + H+ + Nicotinamide adenine dinucleotide phosphate - reduced + Putrescine → Carboxyspermidine + H2O + Nicotinamide adenine dinucleotide phosphate in the cytosol. Carboxyspermidine dehydrogenase (EC 1.5.1.43), encoded by k141_113_20. Rhea 34111, 34112; KEGG R09079; MetaNetX MNXR96936.
- Carboxyspermidine + H+ → CO2 + Spermidine in the cytosol. Carboxynorspermidine decarboxylase (EC 4.1.1.96), encoded by k141_113_21. Rhea 34095, 34096; KEGG R09081; MetaNetX MNXR96935.
- O-Acetyl-L-serine + L-Homocysteine → Acetate + L-Cystathionine + H+ in the cytosol. Cystathionine gamma-lyase, encoded by k141_61_43.
- D-Erythrose 4-phosphate + H2O + Phosphoenolpyruvate → 2-Dehydro-3-deoxy-D-arabino-heptonate 7-phosphate + Phosphate in the cytosol. 3-deoxy-D-arabino-heptulosonate 7-phosphate synthetase, encoded by k141_54_51.
- 2-Dehydro-3-deoxy-D-arabino-heptonate 7-phosphate → 3-Dehydroquinate + Phosphate in the cytosol. 3-dehydroquinate synthase, encoded by k141_44_15.
- ATP + L-Homoserine → ADP + O-Phospho-L-homoserine + H+ in the cytosol. Homoserine kinase, encoded by k141_65_179.
- 3-Carboxy-2-hydroxy-4-methylpentanoate + Nicotinamide adenine dinucleotide → (2S)-2-isopropyl-3-oxosuccinate + H+ + Nicotinamide adenine dinucleotide - reduced in the cytosol. 3-isopropylmalate dehydrogenase, encoded by k141_61_49.
- (2S)-2-isopropyl-3-oxosuccinate + H+ → 4-Methyl-2-oxopentanoate + CO2 in the cytosol. (2S)-2-isopropyl-3-oxosuccinate decarboxylation (spontaneous), no gene assigned.
- LL-2,6-Diaminoheptanedioate + 2-Oxoglutarate → L-Glutamate + H2O + H+ + 2,3,4,5-Tetrahydrodipicolinate in the cytosol. LL-diaminopimelate aminotransferase (EC 2.6.1.83), encoded by k141_25_44. Rhea 23988, 23989; KEGG R07613; MetaNetX MNXR97144.
- L-Histidinol + Nicotinamide adenine dinucleotide → H+ + L-Histidinal + Nicotinamide adenine dinucleotide - reduced in the cytosol. L-Histidinol NAD oxidoreductase, encoded by k141_84_22.
- H2O + L-Histidinal + Nicotinamide adenine dinucleotide → 2 H+ + L-Histidine + Nicotinamide adenine dinucleotide - reduced in the cytosol. L-Histidinal NAD oxidoreductase, encoded by k141_84_22.
- H2O + 1-(5-Phosphoribosyl)-ATP → Diphosphate + 1-(5-Phosphoribosyl)-AMP + H+ in the cytosol. Phosphoribosyl-ATP pyrophosphatase, encoded by k141_84_16.
- Phosphoenolpyruvate + Shikimate 5-phosphate ⇌ 5-O-(1-Carboxyvinyl)-3-phosphoshikimate + Phosphate in the cytosol. 3-phosphoshikimate 1-carboxyvinyltransferase, encoded by k141_44_20.
- 2-Methylbutanoyl-CoA + Phosphate → 2 methylbutanoyl p + Coenzyme A in the cytosol. 2 oxobutanoyl coa phosphotransacetylation, encoded by k141_163_11.
- 2 methylbutanoyl p + ADP → 2 methyl butanoic acid + ATP in the cytosol. 2 methylbutanoyl p acyl kinase, encoded by k141_13_7.
- Isovaleryl-CoA + Phosphate → Coenzyme A + Isovaleryl phosphate in the cytosol. Isovaleryl coa phosphotransacetylation, encoded by k141_163_11.
- ADP + Isovaleryl phosphate → 3 methylbutanoic acid + ATP in the cytosol. Isovaleryl p acyl kinase, encoded by k141_13_7.
- Isobutyryl-CoA + Phosphate → Coenzyme A + Isobutyryl phosphate in the cytosol. Isobutyryl phosphotransacetylase, encoded by k141_163_11.
- ADP + Isobutyryl phosphate → 2 methylpropanoic acid + ATP in the cytosol. Isobutyryl p acyl kinase, encoded by k141_13_7.
- 2 methylpropanoic acid [cytosol] + H+ [cytosol] ⇌ 2 methylpropanoic acid [extracellular space] + H+ [extracellular space]. 2 methylpropanoic acid transport H symport, no gene assigned.